Serinicoccus-marinus (paromita98/RECONSTRUCTION-OF-GENOME-SCALE-METABOLIC-MODEL): EXC-STARCH-N27
Organism: Serinicoccus marinus
10 reactions and 7 genes.

reaction | equation | compartment | EC | gene rule | PMID
ATP phosphohydrolase (protein-secreting) | H2O + ATP => Phosphate + H+ + ADP | cytosol | 7.1.2.2, 3.6.3.14 | (NZ_CP043808_1_647474_649036 and NZ_CP043808_1_650103_651554) or NZ_CP043808_1_1488991_1490535 | -
Maltose-ABC transport | H2O [cytosol] + ATP [cytosol] + Maltose [extracellular space] => Phosphate [cytosol] + H+ [cytosol] + Maltose [cytosol] + ADP [cytosol] | several | 3.6.3.18, 3.6.3.19, 3.A.1.1.- | NZ_CP043808_1_1165435_1164200 or NZ_CP043808_1_2752308_2750851 or NZ_CP043808_1_3157216_3156023 | -
gamma-amylase (exo, acting on n=27 starch) | starch (n=27, 3xalpha1-6, 23xalpha1-4)-e0 + 26 H2O => 27 D-Glucose | extracellular space | 3.2.1.3 | - | -
Pullulanase (exo, acting on n27-Starch with 3 alpha1-4 bonds) | starch (n=27, 3xalpha1-6, 23xalpha1-4)-e0 + 3 H2O => Maltotridecaose-e0 + Maltooctaose-e0 + 2 Amylotriose | extracellular space | 3.2.1.41, 3.2.1.69 | NZ_CP043808_1_2478225_2475622 | -
gamma-amylase (exo, acting on Maltooctaose) | 7 H2O + Maltooctaose-e0 => 8 D-Glucose | extracellular space | 3.2.1.3 | - | -
gamma-amylase (exo, acting on maltotridecaose) | 12 H2O + Maltotridecaose-e0 => 13 D-Glucose | extracellular space | 3.2.1.3 | - | -
Pullulanase (exo, acting on n19-Starch with 3 alpha1-4 bonds) | 3 H2O + starch (n=19, 3xalpha1-6, 15xalpha1-4)-e0 => 2 D-Glucose + Maltoundecaose-e0 + Maltohexaose-e0 | extracellular space | 3.2.1.41, 3.2.1.69 | NZ_CP043808_1_2478225_2475622 | -
gamma-amylase (exo, acting on Maltoundecaose) | 10 H2O + Maltoundecaose-e0 => 11 D-Glucose | extracellular space | 3.2.1.3 | - | -
gamma-amylase (exo, acting on Maltohexaose) | 5 H2O + Maltohexaose-e0 => 6 D-Glucose | extracellular space | 3.2.1.3 | - | -
gamma-amylase (exo, acting on n=19 starch) | 18 H2O + starch (n=19, 3xalpha1-6, 15xalpha1-4)-e0 => 19 D-Glucose | extracellular space | 3.2.1.3 | - | -

Genes: NZ_CP043808_1_647474_649036, NZ_CP043808_1_650103_651554, NZ_CP043808_1_1488991_1490535, NZ_CP043808_1_1165435_1164200, NZ_CP043808_1_2752308_2750851, NZ_CP043808_1_3157216_3156023, NZ_CP043808_1_2478225_2475622